# Cardiolipin Biosynthesis CL(18:2(9Z,12Z)/22:5(4Z,7Z,10Z,13Z,16Z)/20:5(5Z,8Z,11Z,14Z,17Z)/20:2(11Z,14Z)) (SMP0659172)

Organism: Rattus norvegicus
Category: Metabolite Pathway / Metabolic

## Summary
Cardiolipin (CL) is an important component of the inner mitochondrial membrane where it constitutes about 20% of the total lipid composition. It is essential for the optimal function of numerous enzymes that are involved in mitochondrial energy metabolism (Wikipedia). Cardiolipin biosynthesis occurs mainly in the mitochondria, but there also exists an alternative synthesis route for CDP-diacylglycerol that takes place in the endoplasmic reticulum. This second route may supplement this pathway. All membrane-localized enzymes are coloured dark green in the image. First, dihydroxyacetone phosphate (or glycerone phosphate) from glycolysis is used by the cytosolic enzyme glycerol-3-phosphate dehydrogenase [NAD(+)] to synthesize sn-glycerol 3-phosphate. Second, the mitochondrial outer membrane enzyme glycerol-3-phosphate acyltransferase esterifies an acyl-group to the sn-1 position of sn-glycerol 3-phosphate to form 1-acyl-sn-glycerol 3-phosphate (lysophosphatidic acid or LPA). Third, the enzyme 1-acyl-sn-glycerol-3-phosphate acyltransferase converts LPA into phosphatidic acid (PA or 1,2-diacyl-sn-glycerol 3-phosphate) by esterifying an acyl-group to the sn-2 position of the glycerol backbone. PA is then transferred to the inner mitochondrial membrane to continue cardiolipin synthesis. Fourth, magnesium-dependent phosphatidate cytidylyltransferase catalyzes the conversion of PA into CDP-diacylglycerol. Fifth, CDP-diacylglycerol--glycerol-3-phosphate 3-phosphatidyltransferase synthesizes phosphatidylglycerophosphate (PGP). Sixth, phosphatidylglycerophosphatase and protein-tyrosine phosphatase dephosphorylates PGP to form phosphatidylglycerol (PG). Last, cardiolipin synthase catalyzes the synthesis of cardiolipin by transferring a phosphatidyl group from a second CDP-diacylglycerol to PG. It requires a divalent metal cation cofactor.

## References
PMID 15057822, PMID 22673903, PMID 15489334, PMID 15632090